One subsystem of Stanieria-Cyanosphaera (paromita98/RECONSTRUCTION-OF-GENOME-SCALE-METABOLIC-MODEL), a genome-scale metabolic model of Stanieria cyanosphaera: 7 reactions.

reaction | equation | compartment | EC | gene rule | PMID
Cytidine aminohydrolase | H2O + H+ + Cytidine => NH3 + Uridine | cytosol | 3.5.4.5, 3.5.4.14 | - | -
Uridine:phosphate alpha-D-ribosyltransferase | Phosphate + Uridine <=> Uracil + Ribose 1-phosphate | cytosol | 2.4.2.2, 2.4.2.3 | - | -
deoxyuridine:orthophosphate 2-deoxy-D-ribosyltransferase | Phosphate + Deoxyuridine <=> Uracil + deoxyribose-1-phosphate | cytosol | 2.4.2.1 | - | -
Deoxyguanosine:orthophosphate ribosyltransferase | Phosphate + Deoxyguanosine <=> Guanine + deoxyribose-1-phosphate | cytosol | 2.4.2.1 | - | -
Deoxyinosine:orthophosphate ribosyltransferase | Phosphate + Deoxyinosine <=> HYXN + deoxyribose-1-phosphate | cytosol | 2.4.2.1 | - | -
Deoxycytidine aminohydrolase | H2O + H+ + Deoxycytidine => NH3 + Deoxyuridine | cytosol | 3.5.4.5, 3.5.4.14 | - | -
5'-deoxy-5-fluorocytidine aminohydrolase | H2O + H+ + 5'-Deoxy-5-fluorocytidine => NH3 + Doxifluridine | cytosol | 3.5.4.5, 3.5.4.14 | - | -

Subsystem: pyrimidine deoxyribonucleosides degradation